AGORA2 Bifidobacterium breve 2L: genome-scale metabolic model of Bifidobacterium breve 2L (version 2.01)
AGORA2 reconstructs the metabolism of human-associated microbes: drafts from KBase/ModelSEED refined with the DEMETER pipeline (Heinken et al. 2023, PMID 36658342).

The model has 1041 reactions, 934 metabolites and 507 genes. Metabolites by compartment: cytosol 787, extracellular space 147.

Subsystems (reactions, genes):
- Exchange/demand reaction: 159, 105
- Transport, extracellular: 147, 71
- Glycerophospholipid metabolism: 111, 8
- Fatty acid synthesis: 63, 5
- Cell wall biosynthesis: 48, 15
- Nucleotide interconversion: 38, 23
- Glycolysis/gluconeogenesis: 23, 22
- Folate metabolism: 21, 11
- Starch and sucrose metabolism: 21, 10
- Valine, leucine, and isoleucine metabolism: 19, 10
- Ubiquinone and other terpenoid-quinone biosynthesis: 18, 0
- Methionine and cysteine metabolism: 18, 13
- Peptide metabolism: 18, 2
- Pentose phosphate pathway: 17, 17
- NAD metabolism: 16, 12
- Vitamin B12 metabolism: 15, 0
- Aminosugar metabolism: 15, 16
- Pyruvate metabolism: 13, 12
- Citric acid cycle: 13, 6
- Glycine, serine, alanine, and threonine metabolism: 13, 13
- Terpenoid backbone biosynthesis: 13, 7
- Arginine and proline metabolism: 12, 14
- Purine synthesis: 11, 10
- Fructose and mannose metabolism: 11, 6
- Thiamine metabolism: 10, 8
- Pyrimidine synthesis: 10, 17
- Plant polysaccharide degradation: 10, 3
- Phenylalanine metabolism: 10, 10
- Pyrimidine catabolism: 10, 4
- Histidine metabolism: 9, 9
- Lysine metabolism: 8, 5
- Vitamin B6 metabolism: 7, 6
- CoA synthesis: 7, 6
- Alanine and aspartate metabolism: 7, 11
- Galactose metabolism: 7, 9
- Bile acid metabolism: 7, 0
- Urea cycle: 6, 3
- Tryptophan metabolism: 6, 5
- Heme synthesis: 6, 0
- Vitamin B2 metabolism: 5, 5
- Glutamate metabolism: 5, 7
- Purine catabolism: 4, 7
- Propanoate metabolism: 4, 7
- Nucleotide salvage pathway: 4, 3
- Glutathione metabolism: 4, 2
- Pentose and glucuronate interconversions: 3, 3
- Beta-alanine metabolism: 3, 1
- Reactions with no subsystem: 3, 6
- Cholesterol metabolism: 3, 1
- Glyoxylate and dicarboxylate metabolism: 3, 3
- Tyrosine metabolism: 3, 9
- Inositol phosphate metabolism: 3, 1
- Unassigned: 3, 2
- Fatty acid oxidation: 2, 0
- Nucleotide sugar metabolism: 2, 2
- Lipopolysaccharide biosynthesis: 2, 3
- tRNA Charging: 2, 2
- Methane metabolism: 1, 1
- Butanoate metabolism: 1, 1
- Biotin metabolism: 1, 1
- Tetrahydrobiopterin metabolism: 1, 1
- Miscellaneous: 1, 1
- Oxidative phosphorylation: 1, 1
- Lipoate metabolism: 1, 1
- ROS detoxification: 1, 1
- Others: 1, 1
- Sulfur metabolism: 1, 1